imm904_new (hongzhonglu/Unified_Yeast_GEMs_Database): Cholesterol metabolism
Organism: Saccharomyces cerevisiae S288C
5 reactions and 5 genes.
The model file names no subsystems; reactions are grouped by the subsystem or pathway that their identifiers have in BiGG, VMH, KEGG or MetaCyc, so a group may be only a fragment of its pathway.

reaction | equation | compartment | EC | gene rule | PMID
FRTT: farnesyltranstransferase | Farnesyl diphosphate + Isopentenyl diphosphate → Geranylgeranyl diphosphate + Diphosphate | cytosol | 2.5.1.29 | BTS1 | -
HMGCOAS: Hydroxymethylglutaryl CoA synthase | Coenzyme A + H + Hydroxymethylglutaryl CoA ⇌ Acetoacetyl CoA + Acetyl CoA + H2O | cytosol | 2.3.3.10 | ERG13 | -
HMGCOASm: Hydroxymethylglutaryl CoA synthase mitochondrial | Coenzyme A + H + Hydroxymethylglutaryl CoA ⇌ Acetoacetyl CoA + Acetyl CoA + H2O | mitochondria | 2.3.3.10 | ERG13 | -
LNS14DM: cytochrome P450 lanosterol 14 alpha demethylase NADP | 2 H + Lanosterol + 3 Nicotinamide adenine dinucleotide phosphate reduced + 3 O2 → 4 4 dimethylcholesta 8 14 24 trienol + Formate + 4 H2O + 3 Nicotinamide adenine dinucleotide phosphate | cytosol | - | ERG11 and NCP1 | -
SQLEr: Squalene epoxidase endoplasmic reticular NADP | H + Nicotinamide adenine dinucleotide phosphate reduced + O2 + Squalene → S Squalene 2 3 epoxide + H2O + Nicotinamide adenine dinucleotide phosphate | endoplasmic_Reticulum | 1.14.13.132, 1.14.14.17, 1.14.99.7 | ERG1 and NCP1 | -